A KEGG organism pathway
Organism: Streptococcus pyogenes M1 GAS (serotype M1) (Prokaryotes > Bacteria > Bacilli > Streptococcus)
The steps and any description are KEGG's general ones. This genome's genes are matched to them by orthology.

## Reactions
* UDP-glucose <=> UDP-glucuronate. UDP-glucose + H2O + 2 NAD+ <=> UDP-glucuronate + 2 NADH + 2 H+ (R00286, EC 1.1.1.22). Catalysed by UDPglucose 6-dehydrogenase: SPy_0542, hasB (SPy_2201).
* D-Glucose 1-phosphate => UDP-glucose. UTP + D-Glucose 1-phosphate <=> Diphosphate + UDP-glucose (R00289, EC 2.7.7.9). Catalysed by UTP--glucose-1-phosphate uridylyltransferase: hasC.2 (SPy_0224), hasC (SPy_2202).
* 3-Dehydro-L-gulonate 6-phosphate => L-Xylulose 5-phosphate. 3-Dehydro-L-gulonate 6-phosphate + H+ <=> L-Xylulose 5-phosphate + CO2 (R07125, EC 4.1.1.85). Catalysed by 3-dehydro-L-gulonate-6-phosphate decarboxylase: SPy_0177.
* D-Ribulose 5-phosphate <=> D-Xylulose 5-phosphate (R01529, EC 5.1.3.1). Catalysed by ribulose-phosphate 3-epimerase: rpe (SPy_0264).
* L-Ribulose 5-phosphate <=> L-Xylulose 5-phosphate (R03244, EC 5.1.3.22). Catalysed by L-ribulose-5-phosphate 3-epimerase: SPy_0178.
* L-Ribulose 5-phosphate <=> D-Xylulose 5-phosphate (R05850, EC 5.1.3.4). Catalysed by L-ribulose-5-phosphate 4-epimerase: araD (SPy_0179).

Name of this pathway: Pentose and glucuronate interconversions - Streptococcus pyogenes M1 GAS (serotype M1)
KEGG pathway spy00040
Class: Metabolism > Carbohydrate metabolism
